Transport, extracellular in Enterococcus faecalis TX1341 (part 1 of 2)
Subsystem of AGORA2 Enterococcus faecalis TX1341, a genome-scale metabolic model of Enterococcus faecalis TX1341, version 2.01. It holds 174 reactions and 198 genes.

- 1,5-Diaminopentane [cytosol] -> 1,5-Diaminopentane [extracellular space]. 1,5-Diaminopentane (cadaverine) export, no gene assigned.
- 2-Oxobutanoate [extracellular space] + proton [extracellular space] <-> 2-Oxobutanoate [cytosol] + proton [cytosol]. 2-Oxobutanoate transport via proton symport, reversible, no gene assigned.
- 4-Aminobenzoate [extracellular space] + proton [extracellular space] -> 4-Aminobenzoate [cytosol] + proton [cytosol]. 4-aminobenzoic acid transport via proton symport, no gene assigned.
- 5-Fluorouracil [extracellular space] <-> 5-Fluorouracil [cytosol]. 5-Fluorouracil transport via Faciliated Diffusion, no gene assigned.
- Acetaldehyde [extracellular space] <-> Acetaldehyde [cytosol]. Acetaldehyde Reversible Transport, no gene assigned.
- N-acetyl-D-glucosamine [extracellular space] + proton [extracellular space] -> N-acetyl-D-glucosamine [cytosol] + proton [cytosol]. N-acetylglucosamine transport via proton symport irreversible, no gene assigned.
- N-acetyl-D-glucosamine [extracellular space] + Phosphoenolpyruvate [cytosol] -> N-acetyl-D-glucosamine 6-phosphate(2-) [cytosol] + Pyruvate [cytosol]. N-Acetyl-D-glucosamine transport via PEP:Pyr PTS (EC 2.7.1.69), encoded by HMPREF9517_RS15580 and unknown gene and (HMPREF9517_RS11865 or HMPREF9517_RS06130 or HMPREF9517_RS11870) and (HMPREF9517_RS11865 or HMPREF9517_RS06130 or HMPREF9517_RS11870).
- proton [extracellular space] + Pyruvate [extracellular space] <-> proton [cytosol] + Pyruvate [cytosol]. Transport of Pyruvate Reversible via Proton Symport, no gene assigned.
- (R)-Acetoin [extracellular space] <-> (R)-Acetoin [cytosol]. R acetoin diffusion, no gene assigned.
- Acetate [extracellular space] <-> Acetate [cytosol]. acetate transporter, no gene assigned.
- Adenine [extracellular space] + proton [extracellular space] -> Adenine [cytosol] + proton [cytosol]. adenine transport in via proton symport, no gene assigned.
- Adenosine [extracellular space] + proton [extracellular space] <-> Adenosine [cytosol] + proton [cytosol]. Adenosine Transport Cnt3, no gene assigned.
- Adenosylcobalamin [extracellular space] + ATP [cytosol] + Water [cytosol] -> Adenosylcobalamin [cytosol] + ADP [cytosol] + proton [cytosol] + hydrogenphosphate [cytosol]. Adenosylcobalamin transport via ABC system, encoded by 749514.3.377_55.peg or 749514.3.378_56.peg.
- L-alanyl-L-aspartate [extracellular space] + ATP [cytosol] + Water [cytosol] -> ADP [cytosol] + L-alanyl-L-aspartate [cytosol] + proton [cytosol] + hydrogenphosphate [cytosol]. L-alanyl-L-aspartate transport via ABC system, encoded by (HMPREF9517_RS10545 or HMPREF9517_RS14225) or (HMPREF9517_RS14215 or HMPREF9517_RS10555) or (HMPREF9517_RS10550 or HMPREF9517_RS14230) or (HMPREF9517_RS14125 or HMPREF9517_RS06650 or HMPREF9517_RS15115 or HMPREF9517_RS10570 or HMPREF9517_RS14210 or HMPREF9517_RS16050 or HMPREF9517_RS13545 or HMPREF9517_RS11940 or HMPREF9517_RS04685 or HMPREF9517_RS09020 or HMPREF9517_RS13935).
- L-alanyl-L-glutamine [extracellular space] + ATP [cytosol] + Water [cytosol] -> ADP [cytosol] + L-alanyl-L-glutamine [cytosol] + proton [cytosol] + hydrogenphosphate [cytosol]. L-alanyl-L-glutamine transport via ABC system, encoded by (HMPREF9517_RS10545 or HMPREF9517_RS14225) or (HMPREF9517_RS14215 or HMPREF9517_RS10555) or (HMPREF9517_RS10550 or HMPREF9517_RS14230) or (HMPREF9517_RS04685 or HMPREF9517_RS11940 or HMPREF9517_RS13545 or HMPREF9517_RS13935 or HMPREF9517_RS09020 or HMPREF9517_RS10570 or HMPREF9517_RS15115 or HMPREF9517_RS06650 or HMPREF9517_RS14125 or HMPREF9517_RS16050 or HMPREF9517_RS14210).
- L-alanyl-L-glutamate [extracellular space] + ATP [cytosol] + Water [cytosol] -> ADP [cytosol] + L-alanyl-L-glutamate [cytosol] + proton [cytosol] + hydrogenphosphate [cytosol]. L-alanyl-L-glutamate transport via ABC system, encoded by (HMPREF9517_RS14225 or HMPREF9517_RS10545) or (HMPREF9517_RS10555 or HMPREF9517_RS14215) or (HMPREF9517_RS10550 or HMPREF9517_RS14230) or (HMPREF9517_RS10570 or HMPREF9517_RS14125 or HMPREF9517_RS06650 or HMPREF9517_RS15115 or HMPREF9517_RS14210 or HMPREF9517_RS16050 or HMPREF9517_RS04685 or HMPREF9517_RS13545 or HMPREF9517_RS11940 or HMPREF9517_RS13935 or HMPREF9517_RS09020).
- L-alanylglycine [extracellular space] + ATP [cytosol] + Water [cytosol] -> ADP [cytosol] + L-alanylglycine [cytosol] + proton [cytosol] + hydrogenphosphate [cytosol]. L-alanylglycine transport via ABC system, encoded by (HMPREF9517_RS10545 or HMPREF9517_RS14225) or (HMPREF9517_RS10555 or HMPREF9517_RS14215) or (HMPREF9517_RS14230 or HMPREF9517_RS10550) or (HMPREF9517_RS04685 or HMPREF9517_RS13545 or HMPREF9517_RS11940 or HMPREF9517_RS13935 or HMPREF9517_RS09020 or HMPREF9517_RS10570 or HMPREF9517_RS15115 or HMPREF9517_RS06650 or HMPREF9517_RS14125 or HMPREF9517_RS16050 or HMPREF9517_RS14210).
- L-alanyl-L-histidine [extracellular space] + ATP [cytosol] + Water [cytosol] -> ADP [cytosol] + L-alanyl-L-histidine [cytosol] + proton [cytosol] + hydrogenphosphate [cytosol]. L-alanyl-L-histidine transport via ABC system, encoded by (HMPREF9517_RS10545 or HMPREF9517_RS14225) or (HMPREF9517_RS14215 or HMPREF9517_RS10555) or (HMPREF9517_RS14230 or HMPREF9517_RS10550) or (HMPREF9517_RS16050 or HMPREF9517_RS14210 or HMPREF9517_RS10570 or HMPREF9517_RS06650 or HMPREF9517_RS15115 or HMPREF9517_RS14125 or HMPREF9517_RS13935 or HMPREF9517_RS09020 or HMPREF9517_RS04685 or HMPREF9517_RS11940 or HMPREF9517_RS13545).
- L-alanyl-L-leucine [extracellular space] + ATP [cytosol] + Water [cytosol] -> ADP [cytosol] + L-alanyl-L-leucine [cytosol] + proton [cytosol] + hydrogenphosphate [cytosol]. L-alanyl-L-leucine transport via ABC system, encoded by (HMPREF9517_RS10545 or HMPREF9517_RS14225) or (HMPREF9517_RS14215 or HMPREF9517_RS10555) or (HMPREF9517_RS10550 or HMPREF9517_RS14230) or (HMPREF9517_RS14210 or HMPREF9517_RS16050 or HMPREF9517_RS10570 or HMPREF9517_RS14125 or HMPREF9517_RS15115 or HMPREF9517_RS06650 or HMPREF9517_RS13935 or HMPREF9517_RS09020 or HMPREF9517_RS04685 or HMPREF9517_RS13545 or HMPREF9517_RS11940).
- L-alanine [extracellular space] <-> L-alanine [cytosol]. Transport of Alanine via Pat4, encoded by 749514.3.928.peg.
- L-alanyl-L-threonine [extracellular space] + ATP [cytosol] + Water [cytosol] -> ADP [cytosol] + L-alanyl-L-threonine [cytosol] + proton [cytosol] + hydrogenphosphate [cytosol]. L-alanyl-L-threonine transport via ABC system, encoded by (HMPREF9517_RS14225 or HMPREF9517_RS10545) or (HMPREF9517_RS14215 or HMPREF9517_RS10555) or (HMPREF9517_RS14230 or HMPREF9517_RS10550) or (HMPREF9517_RS13545 or HMPREF9517_RS11940 or HMPREF9517_RS04685 or HMPREF9517_RS09020 or HMPREF9517_RS13935 or HMPREF9517_RS14125 or HMPREF9517_RS15115 or HMPREF9517_RS06650 or HMPREF9517_RS10570 or HMPREF9517_RS14210 or HMPREF9517_RS16050).
- Allantoin [extracellular space] + proton [extracellular space] <-> Allantoin [cytosol] + proton [cytosol]. Allatoin transport in via proton symport, encoded by HMPREF9517_RS14920 or (WP_002410086.1 or HMPREF9517_RS04245).
- Arbutin [extracellular space] + Phosphoenolpyruvate [cytosol] -> Arbutin 6-phosphate [cytosol] + Pyruvate [cytosol]. arbutin transport via PEP:Pyr PTS, encoded by (HMPREF9517_RS10940 or HMPREF9517_RS05675 or HMPREF9517_RS07190) and unknown gene and (HMPREF9517_RS10940 or HMPREF9517_RS07190 or HMPREF9517_RS05675) and (HMPREF9517_RS10940 or HMPREF9517_RS07190 or HMPREF9517_RS05675) and HMPREF9517_RS15580.
- L-arabinose [extracellular space] + ATP [cytosol] + Water [cytosol] -> ADP [cytosol] + L-arabinose [cytosol] + proton [cytosol] + hydrogenphosphate [cytosol]. L-arabinose transport via ABC system (EC 3.6.3.17), encoded by (HMPREF9517_RS18150 and HMPREF9517_RS18140 and HMPREF9517_RS18145) or HMPREF9517_RS10415.
- L-arginine [extracellular space] + ATP [cytosol] + Water [cytosol] -> ADP [cytosol] + L-arginine [cytosol] + proton [cytosol] + hydrogenphosphate [cytosol]. L-arginine transport via ABC system (EC 3.6.3.21), encoded by 749514.3.1195_30.peg or 749514.3.1375_30.peg.
- L-arginine [extracellular space] + Ornithine [cytosol] <-> L-arginine [cytosol] + Ornithine [extracellular space]. Y+Lat2 Utilized Transport, encoded by 749514.3.1108.peg.
- L-arginine [extracellular space] + proton [extracellular space] -> L-arginine [cytosol] + proton [cytosol]. L arginine transport in via proton symport, no gene assigned.
- Arsenobetaine [extracellular space] + ATP [cytosol] + Water [cytosol] -> ADP [cytosol] + Arsenobetaine [cytosol] + proton [cytosol] + hydrogenphosphate [cytosol]. arsenobetaine transport in via ABC system, encoded by HMPREF9517_RS07395 and HMPREF9517_RS07390 and HMPREF9517_RS07395.
- L-asparagine [extracellular space] + proton [extracellular space] <-> L-asparagine [cytosol] + proton [cytosol]. L-asparagine reversible transport via proton symport, no gene assigned.
- L-aspartate [extracellular space] + proton [extracellular space] <-> L-aspartate [cytosol] + proton [cytosol]. L-aspartate reversible transport via proton symport, no gene assigned.
- calcium(2+) [extracellular space] + proton [cytosol] -> calcium(2+) [cytosol] + proton [extracellular space]. Calcium transport via proton antiport, irreversible, no gene assigned.
- ATP [cytosol] + Cob(I)alamin [extracellular space] + Water [cytosol] -> ADP [cytosol] + Cob(I)alamin [cytosol] + proton [cytosol] + hydrogenphosphate [cytosol]. Cob(1)alamin transport via ABC system (EC 3.6.3.33), encoded by HMPREF9517_RS05520 and unknown gene and HMPREF9517_RS05530 and HMPREF9517_RS05525.
- ATP [cytosol] + Cob(II)alamin [extracellular space] + Water [cytosol] -> ADP [cytosol] + Cob(II)alamin [cytosol] + proton [cytosol] + hydrogenphosphate [cytosol]. Cob(II)alamin transport via ABC system, encoded by HMPREF9517_RS05520 and HMPREF9517_RS05525 and HMPREF9517_RS05530.
- ATP [cytosol] + Cadmium [cytosol] + Water [cytosol] -> ADP [cytosol] + Cadmium [extracellular space] + proton [cytosol] + hydrogenphosphate [cytosol]. cadmium transport out via ABC system (EC 3.6.3.3, 3.6.3.46), encoded by HMPREF9517_RS10725 or HMPREF9517_RS15345 or HMPREF9517_RS16260 or HMPREF9517_RS07310.
- cellobiose [extracellular space] + Phosphoenolpyruvate [cytosol] -> 6-Phospho-beta-D-glucosyl-(1,4)-D-glucose [cytosol] + Pyruvate [cytosol]. cellobiose transport via PEPPyr PTS, encoded by ((HMPREF9517_RS14995 or HMPREF9517_RS08600 or HMPREF9517_RS10050 or HMPREF9517_RS10020 or HMPREF9517_RS11045 or HMPREF9517_RS06040) and HMPREF9517_RS10025) or (HMPREF9517_RS08595 or HMPREF9517_RS10030 or HMPREF9517_RS13650 or HMPREF9517_RS10055).
- ATP [cytosol] + L-cysteinylglycine [extracellular space] + Water [cytosol] -> ADP [cytosol] + L-cysteinylglycine [cytosol] + proton [cytosol] + hydrogenphosphate [cytosol]. L-cysteinylglycine transport via ABC system, encoded by (HMPREF9517_RS10545 or HMPREF9517_RS14225) or (HMPREF9517_RS14215 or HMPREF9517_RS10555) or (HMPREF9517_RS10550 or HMPREF9517_RS14230) or (HMPREF9517_RS04685 or HMPREF9517_RS11940 or HMPREF9517_RS13545 or HMPREF9517_RS13935 or HMPREF9517_RS09020 or HMPREF9517_RS10570 or HMPREF9517_RS14125 or HMPREF9517_RS15115 or HMPREF9517_RS06650 or HMPREF9517_RS14210 or HMPREF9517_RS16050).
- ATP [cytosol] + Choline [extracellular space] + Water [cytosol] -> ADP [cytosol] + Choline [cytosol] + proton [cytosol] + hydrogenphosphate [cytosol]. choline transport via ABC system, encoded by HMPREF9517_RS10760 and HMPREF9517_RS10775 and HMPREF9517_RS10770 and HMPREF9517_RS10765.
- ATP [cytosol] + Choline sulfate [extracellular space] + Water [cytosol] -> ADP [cytosol] + Choline sulfate [cytosol] + proton [cytosol] + hydrogenphosphate [cytosol]. Choline ABC transport, encoded by HMPREF9517_RS10770 and HMPREF9517_RS10775 and HMPREF9517_RS10760 and HMPREF9517_RS10765.
- Citrate [extracellular space] + proton [extracellular space] -> Citrate [cytosol] + proton [cytosol]. citrate transport in via proton symport, no gene assigned.
- Carbon dioxide [extracellular space] <-> Carbon dioxide [cytosol]. CO2 Transporter via Diffusion, no gene assigned.
- Co2+ [cytosol] <-> Co2+ [extracellular space]. cobalt transport in/out via permease (no H+), encoded by HMPREF9517_RS10180.
- ATP [cytosol] + L-Carnitine [extracellular space] + Water [cytosol] -> ADP [cytosol] + L-Carnitine [cytosol] + proton [cytosol] + hydrogenphosphate [cytosol]. L-carnitine transport via ABC system, encoded by HMPREF9517_RS10760 and HMPREF9517_RS10775 and HMPREF9517_RS10770 and HMPREF9517_RS10765.
- cytosine [extracellular space] + proton [extracellular space] -> cytosine [cytosol] + proton [cytosol]. cytosine transport in via proton symport, encoded by (WP_002413295.1 and unknown gene) or HMPREF9517_RS14920.
- ATP [cytosol] + crotonobetaine [extracellular space] + Water [cytosol] -> ADP [cytosol] + crotonobetaine [cytosol] + proton [cytosol] + hydrogenphosphate [cytosol]. Crotono-betaine ABC transport, encoded by HMPREF9517_RS07395 and HMPREF9517_RS07390 and HMPREF9517_RS07395.
- L-cysteine [extracellular space] + proton [extracellular space] <-> L-cysteine [cytosol] + proton [cytosol]. L-cysteine reversible transport via proton symport, no gene assigned.
- ATP [cytosol] + Gemcitabine [extracellular space] + Water [cytosol] -> ADP [cytosol] + Gemcitabine [cytosol] + proton [cytosol] + hydrogenphosphate [cytosol]. Gemcitabine (2,2-difluorodeoxycytidine) Purine nucleoside ABC transporter, encoded by 749514.3.1131_22.peg or 749514.3.1132_22.peg or 749514.3.1133_23.peg or 749514.3.1134_24.peg or 749514.3.1135_25.peg.
- 2,2-Difluorodeoxyuridine [cytosol] -> 2,2-Difluorodeoxyuridine [extracellular space]. 2,2-Difluorodeoxyuridine export, encoded by 749514.3.1131_22.peg or 749514.3.1132_22.peg or 749514.3.1133_23.peg or 749514.3.1134_24.peg or 749514.3.1135_25.peg.
- L-dopa [extracellular space] + Dopamine [cytosol] <-> L-dopa [cytosol] + Dopamine [extracellular space]. L-Dopa/Dopamine antiport, encoded by 749514.3.2412.peg.
- L-dopa [extracellular space] + Dopamine [cytosol] + proton [cytosol] + Sodium [extracellular space] <-> L-dopa [cytosol] + Dopamine [extracellular space] + proton [extracellular space] + Sodium [cytosol]. L-Dopa/Dopamine antiport via Na+ and proton, encoded by 749514.3.2411.peg.
- ATP [cytosol] + 2-deoxy-D-ribose [extracellular space] + Water [cytosol] -> ADP [cytosol] + 2-deoxy-D-ribose [cytosol] + proton [cytosol] + hydrogenphosphate [cytosol]. Deoxyribose transport via ABC system, encoded by unknown genes and HMPREF9517_RS03605.
- Ethanolamine [extracellular space] + proton [extracellular space] -> Ethanolamine [cytosol] + proton [cytosol]. Ethanolamine transport in via proton symport, encoded by HMPREF9517_RS05620.
- Ethanol [extracellular space] + proton [extracellular space] <-> Ethanol [cytosol] + proton [cytosol]. ethanol reversible transport via proton symport, no gene assigned.
- 5-Fluorocytosine [extracellular space] <-> 5-Fluorocytosine [cytosol]. 5-fluorocytosine transport via Faciliated Diffusion, no gene assigned.
- ATP [cytosol] + Fe2+ [extracellular space] + Water [cytosol] -> ADP [cytosol] + Fe2+ [cytosol] + proton [cytosol] + hydrogenphosphate [cytosol]. iron (II) transport via ABC system, encoded by WP_002355363.1 or HMPREF9517_RS11660.
- ATP [cytosol] + Fe3+ [extracellular space] + Water [cytosol] -> ADP [cytosol] + Fe3+ [cytosol] + proton [cytosol] + hydrogenphosphate [cytosol]. iron (III) transport via ABC system (EC 3.6.3.30), no gene assigned.
- ATP [cytosol] + Ferrichrome [extracellular space] + Water [cytosol] -> ADP [cytosol] + Ferrichrome [cytosol] + proton [cytosol] + hydrogenphosphate [cytosol]. Ferrichrome transport via ABC module, encoded by (HMPREF9517_RS14135 and (HMPREF9517_RS14145 or HMPREF9517_RS14140) and HMPREF9517_RS14130) or (HMPREF9517_RS09410 and unknown genes.
- ATP [cytosol] + Folate [cytosol] + Water [cytosol] -> ADP [cytosol] + Folate [extracellular space] + proton [cytosol] + hydrogenphosphate [cytosol]. Folate Transport by ABCa11, encoded by 749514.3.1329_25.peg.
- Folate [cytosol] -> Folate [extracellular space]. Folate secretion, no gene assigned.
- Formate [extracellular space] + proton [extracellular space] <-> Formate [cytosol] + proton [cytosol]. formate transport in via proton symport, encoded by HMPREF9517_RS14075 or HMPREF9517_RS16330.
- D-Fructose [extracellular space] + Phosphoenolpyruvate [cytosol] -> D-Fructose 1-phosphate [cytosol] + Pyruvate [cytosol]. D-fructose transport via PEP:Pyr PTS, encoded by HMPREF9517_RS15580 and (HMPREF9517_RS06105 or HMPREF9517_RS06115 or HMPREF9517_RS15550) and (HMPREF9517_RS15550 or HMPREF9517_RS06115 or HMPREF9517_RS06105) and (HMPREF9517_RS06105 or HMPREF9517_RS06115 or HMPREF9517_RS15550 or HMPREF9517_RS06110) and unknown gene.
- D-Fructose [extracellular space] <-> D-Fructose [cytosol]. Transport of D-Fructose via Uniport, no gene assigned.
- galactitol [extracellular space] + Phosphoenolpyruvate [cytosol] -> Galactitol 1-phosphate [cytosol] + Pyruvate [cytosol]. Galactitol transport via PEP:Pyr PTS, encoded by HMPREF9517_RS15580 and unknown genes.
- ATP [cytosol] + D-Galactose [extracellular space] + Water [cytosol] -> ADP [cytosol] + D-Galactose [cytosol] + proton [cytosol] + hydrogenphosphate [cytosol]. D-galactose transport via ABC system (EC 3.6.3.17), no gene assigned.
- D-Galactose [extracellular space] <-> D-Galactose [cytosol]. Galactose Transport (Uniport), no gene assigned.
- D-Glucosamine [extracellular space] + Phosphoenolpyruvate [cytosol] -> D-Glucosamine 6-phosphate [cytosol] + Pyruvate [cytosol]. D-glucosamine transport via PEP:Pyr PTS, encoded by HMPREF9517_RS15580 and unknown gene.
- ATP [cytosol] + gamma-butyrobetaine [extracellular space] + Water [cytosol] -> ADP [cytosol] + gamma-butyrobetaine [cytosol] + proton [cytosol] + hydrogenphosphate [cytosol]. gbbtn[c] ABC transport, encoded by HMPREF9517_RS07395 and HMPREF9517_RS07395 and HMPREF9517_RS07390.
- D-gluconate [extracellular space] + proton [extracellular space] <-> D-gluconate [cytosol] + proton [cytosol]. D-gluconate transport via proton symport, reversible, no gene assigned.
- ATP [cytosol] + D-glucose [extracellular space] + Water [cytosol] -> ADP [cytosol] + D-glucose [cytosol] + proton [cytosol] + hydrogenphosphate [cytosol]. D-glucose transport via ABC system (EC 3.6.3.17), encoded by (HMPREF9517_RS18140 and HMPREF9517_RS18150 and HMPREF9517_RS18145) or HMPREF9517_RS10415.
- D-glucose [extracellular space] + Phosphoenolpyruvate [cytosol] -> D-Glucose 6-phosphate [cytosol] + Pyruvate [cytosol]. D-glucose transport via PEP:Pyr PTS, encoded by (HMPREF9517_RS17665 and unknown genes and HMPREF9517_RS15580 and unknown gene and HMPREF9517_RS17665 and unknown gene) or ((HMPREF9517_RS08865 or HMPREF9517_RS10320) and (HMPREF9517_RS08865 or HMPREF9517_RS10320)).
- ATP [cytosol] + L-glutamine [extracellular space] + Water [cytosol] -> ADP [cytosol] + L-glutamine [cytosol] + proton [cytosol] + hydrogenphosphate [cytosol]. L-glutamine transport via ABC system (EC 3.6.3.21), encoded by 749514.3.346_24.peg.
- L-glutamate [extracellular space] + proton [extracellular space] <-> L-glutamate [cytosol] + proton [cytosol]. L-glutamate transport via proton symport, reversible, encoded by HMPREF9517_RS11235.
- ATP [cytosol] + Glycyl-L-asparagine [extracellular space] + Water [cytosol] -> ADP [cytosol] + Glycyl-L-asparagine [cytosol] + proton [cytosol] + hydrogenphosphate [cytosol]. Glycyl-L-asparagine transport via ABC system, encoded by (HMPREF9517_RS14225 or HMPREF9517_RS10545) or (HMPREF9517_RS10555 or HMPREF9517_RS14215) or (HMPREF9517_RS14230 or HMPREF9517_RS10550) or (HMPREF9517_RS06650 or HMPREF9517_RS15115 or HMPREF9517_RS14125 or HMPREF9517_RS10570 or HMPREF9517_RS16050 or HMPREF9517_RS14210 or HMPREF9517_RS13545 or HMPREF9517_RS11940 or HMPREF9517_RS04685 or HMPREF9517_RS09020 or HMPREF9517_RS13935).
- ATP [cytosol] + Glycyl-L-aspartate [extracellular space] + Water [cytosol] -> ADP [cytosol] + Glycyl-L-aspartate [cytosol] + proton [cytosol] + hydrogenphosphate [cytosol]. Glycyl-L-aspartate transport via ABC system, encoded by (HMPREF9517_RS10545 or HMPREF9517_RS14225) or (HMPREF9517_RS10555 or HMPREF9517_RS14215) or (HMPREF9517_RS14230 or HMPREF9517_RS10550) or (HMPREF9517_RS09020 or HMPREF9517_RS13935 or HMPREF9517_RS13545 or HMPREF9517_RS11940 or HMPREF9517_RS04685 or HMPREF9517_RS16050 or HMPREF9517_RS14210 or HMPREF9517_RS15115 or HMPREF9517_RS06650 or HMPREF9517_RS14125 or HMPREF9517_RS10570).
- ATP [cytosol] + glycine betaine [extracellular space] + Water [cytosol] -> ADP [cytosol] + glycine betaine [cytosol] + proton [cytosol] + hydrogenphosphate [cytosol]. Glycine betaine transport via ABC system, encoded by (HMPREF9517_RS07395 and HMPREF9517_RS07395 and HMPREF9517_RS07390) or HMPREF9517_RS15760 or HMPREF9517_RS15755 or HMPREF9517_RS07390.
- ATP [cytosol] + Gly-Cys [extracellular space] + Water [cytosol] -> ADP [cytosol] + Gly-Cys [cytosol] + proton [cytosol] + hydrogenphosphate [cytosol]. Gly-Cys ABC transporter, encoded by (HMPREF9517_RS14225 or HMPREF9517_RS10545) or (HMPREF9517_RS10555 or HMPREF9517_RS14215) or (HMPREF9517_RS10550 or HMPREF9517_RS14230) or (HMPREF9517_RS09020 or HMPREF9517_RS13935 or HMPREF9517_RS13545 or HMPREF9517_RS11940 or HMPREF9517_RS04685 or HMPREF9517_RS16050 or HMPREF9517_RS14210 or HMPREF9517_RS15115 or HMPREF9517_RS06650 or HMPREF9517_RS14125 or HMPREF9517_RS10570).
- Glycerol [cytosol] <-> Glycerol [extracellular space]. Glycerol Transport via Channel, encoded by WP_002357197.1 or HMPREF9517_RS13100 or HMPREF9517_RS13310.
- ATP [cytosol] + Glycyl-L-glutamine [extracellular space] + Water [cytosol] -> ADP [cytosol] + Glycyl-L-glutamine [cytosol] + proton [cytosol] + hydrogenphosphate [cytosol]. Glycyl-L-glutamine transport via ABC system, encoded by (HMPREF9517_RS14225 or HMPREF9517_RS10545) or (HMPREF9517_RS10555 or HMPREF9517_RS14215) or (HMPREF9517_RS14230 or HMPREF9517_RS10550) or (HMPREF9517_RS15115 or HMPREF9517_RS06650 or HMPREF9517_RS14125 or HMPREF9517_RS10570 or HMPREF9517_RS16050 or HMPREF9517_RS14210 or HMPREF9517_RS13545 or HMPREF9517_RS11940 or HMPREF9517_RS04685 or HMPREF9517_RS09020 or HMPREF9517_RS13935).
- ATP [cytosol] + Glycyl-L-glutamate [extracellular space] + Water [cytosol] -> ADP [cytosol] + Glycyl-L-glutamate [cytosol] + proton [cytosol] + hydrogenphosphate [cytosol]. Glycyl-L-glutamate transport via ABC system, encoded by (HMPREF9517_RS14225 or HMPREF9517_RS10545) or (HMPREF9517_RS10555 or HMPREF9517_RS14215) or (HMPREF9517_RS10550 or HMPREF9517_RS14230) or (HMPREF9517_RS16050 or HMPREF9517_RS14210 or HMPREF9517_RS10570 or HMPREF9517_RS06650 or HMPREF9517_RS15115 or HMPREF9517_RS14125 or HMPREF9517_RS13935 or HMPREF9517_RS09020 or HMPREF9517_RS04685 or HMPREF9517_RS11940 or HMPREF9517_RS13545).
- Glycylleucine [extracellular space] + proton [extracellular space] -> Glycylleucine [cytosol] + proton [cytosol]. Transport of Glycylleucine by the Apical Pept1 Amino Acid Transporters, encoded by (HMPREF9517_RS10545 or HMPREF9517_RS14225) or (HMPREF9517_RS10555 or HMPREF9517_RS14215) or (HMPREF9517_RS14230 or HMPREF9517_RS10550) or (HMPREF9517_RS13545 or HMPREF9517_RS11940 or HMPREF9517_RS04685 or HMPREF9517_RS09020 or HMPREF9517_RS13935 or HMPREF9517_RS15115 or HMPREF9517_RS06650 or HMPREF9517_RS14125 or HMPREF9517_RS10570 or HMPREF9517_RS16050 or HMPREF9517_RS14210).
- ATP [cytosol] + Glycyl-L-methionine [extracellular space] + Water [cytosol] -> ADP [cytosol] + Glycyl-L-methionine [cytosol] + proton [cytosol] + hydrogenphosphate [cytosol]. Glycyl-L-methionine transport via ABC system, encoded by (HMPREF9517_RS10545 or HMPREF9517_RS14225) or (HMPREF9517_RS14215 or HMPREF9517_RS10555) or (HMPREF9517_RS14230 or HMPREF9517_RS10550) or (HMPREF9517_RS13545 or HMPREF9517_RS11940 or HMPREF9517_RS04685 or HMPREF9517_RS09020 or HMPREF9517_RS13935 or HMPREF9517_RS14125 or HMPREF9517_RS06650 or HMPREF9517_RS15115 or HMPREF9517_RS10570 or HMPREF9517_RS14210 or HMPREF9517_RS16050).